One subsystem of E_eligens (behzadk/ParaGEM), a genome-scale metabolic model of an organism or community that the file does not name: 6 reactions and 2 genes.
The model file names no subsystems; reactions are grouped by the subsystem or pathway that their identifiers have in BiGG, VMH, KEGG or MetaCyc, so a group may be only a fragment of its pathway.

1. Agmatine deaminase, EC 3.5.3.12
   Agmatine + H2O → H+ + Ammonium + N-Carbamoylputrescine  (cytosol)

2. N-carbamoylputrescine amidohydrolase
   2 H+ + 2 H2O + N-Carbamoylputrescine → Bicarbonate + Ammonium + Putrescine  (cytosol)

3. Carbamate kinase, EC 2.7.2.2
   ATP + CO2 + Ammonium ⇌ ADP + Carbamoyl phosphate + 2 H+  (cytosol)
   Genes: ACR71716_1

4. Nitrous oxide reductase (nadh), EC 1.7.99.6
   H+ + Nitrous oxide + NADH → H2O + NAD+ + Nitrogen  (cytosol)
   Genes: ACR72262_1

5. Nitrogenase
   16 ATP + 16 H2O + 4 Ferredoxin (reduced form 4:2) + Nitrogen → 16 ADP + 6 H+ + H2 + 2 Ammonium + 16 Phosphate + 4 Ferredoxin (oxidized form 4:2)  (cytosol)

6. Nitrite Reductase (Menaquinole-8, periplasm)
   3 Menaquinol 8 [cytosol] + 2 H+ [periplasm] + Nitrite [periplasm] → 3 Menaquinone 8 [cytosol] + 2 H2O [periplasm] + Ammonium [periplasm]

Subsystem: Nitrogen metabolism